A KEGG organism pathway
Organism: Thermosynechococcus sp. TA-1 (Prokaryotes > Bacteria > Cyanobacteriota > Thermosynechococcus)
The steps and any description are KEGG's general ones. This genome's genes are matched to them by orthology.
Only part of this genome's gene assignments is listed here.

## Genes
  ligA (JW907_05590): DNA ligase (NAD+) [K01972; EC 6.5.1.2]
  JW907_09160: trans-splicing intein-formed DNA polymerase III subunit alpha C-terminal partner DnaE-C [K02337; EC 2.7.7.7]
  holA (JW907_02615): DNA polymerase III subunit delta [K02340; EC 2.7.7.7]
  JW907_12620: DNA polymerase III subunit gamma/tau [K02343; EC 2.7.7.7]
  mutS (JW907_08610): DNA mismatch repair protein MutS [K03555]
  mutL (JW907_10435): DNA mismatch repair protein MutL [K03572]
  recJ (JW907_03335): single-stranded-DNA-specific exonuclease [K07462; EC 3.1.-.-]
  recJ (JW907_11830): single-stranded-DNA-specific exonuclease [K07462; EC 3.1.-.-]

Name of this pathway: Mismatch repair - Thermosynechococcus sp. TA-1
KEGG pathway they03430
Class: Genetic Information Processing > Replication and repair
